One subsystem of EMBL GEMs Clostridium pasteurianum GL11, a genome-scale metabolic model of Clostridium pasteurianum GL11: 87 reactions and 106 genes.
The model file names no subsystems; reactions are grouped by the subsystem or pathway that their identifiers have in BiGG, VMH, KEGG or MetaCyc, so a group may be only a fragment of its pathway.

reaction | equation | compartment | EC | gene rule | PMID
2  hydroxymethyl phenol transport inout via proton symport | H+ [extracellular space] + 2 Hydroxymethyl phenol [extracellular space] <=> H+ [cytosol] + 2 Hydroxymethyl phenol [cytosol] | several | - | - | -
2 Phosphoglycolate transport inout via proton symport | H+ [extracellular space] + 2-Phosphoglycolate [extracellular space] <=> 2-Phosphoglycolate [cytosol] + H+ [cytosol] | several | - | - | -
3  AMP transport inout via proton symport | 3'-AMP [extracellular space] + H+ [extracellular space] <=> H+ [cytosol] + 3'-AMP [cytosol] | several | - | - | -
3  CMP transport in via proton symport | 3'-cmp [extracellular space] + H+ [extracellular space] <=> H+ [cytosol] + 3'-cmp [cytosol] | several | - | - | -
Guanosine 3  phsophate transport inout via proton symport | 3'-GMP [extracellular space] + H+ [extracellular space] <=> H+ [cytosol] + 3'-GMP [cytosol] | several | - | - | -
3  UMP transport in via proton symport | 3'-UMP [extracellular space] + H+ [extracellular space] <=> H+ [cytosol] + 3'-UMP [cytosol] | several | - | - | -
5 Methylthio D ribose transport inout via proton symport | 5-Methylthio-D-ribose [extracellular space] + H+ [extracellular space] <=> 5-Methylthio-D-ribose [cytosol] + H+ [cytosol] | several | - | - | -
6 Phospho D gluconate transport inout via proton symport | H+ [extracellular space] + 6-Phospho-D-gluconate [extracellular space] <=> 6-Phospho-D-gluconate [cytosol] + H+ [cytosol] | several | - | - | -
L arabinitol transport via passive diffusion | L Arabinitol [extracellular space] <=> L Arabinitol [cytosol] | several | - | - | -
4 aminobenzoate extracellular to cytosol | 4-Aminobenzoate [extracellular space] <=> 4-Aminobenzoate [cytosol] | several | - | - | -
L-alanine transport via ABC system | ATP [cytosol] + H2O [cytosol] + L-Alanine [extracellular space] => ADP [cytosol] + L-Alanine [cytosol] + H+ [cytosol] + Phosphate [cytosol] | several | - | WP_066022955.1 and WP_066022956.1 and WP_066022957.1 and WP_066022958.1 and WP_066022959.1 | -
L-arabinose transport via ABC system | ATP [cytosol] + H2O [cytosol] + L-Arabinose [extracellular space] => ADP [cytosol] + L-Arabinose [cytosol] + H+ [cytosol] + Phosphate [cytosol] | several | 3.6.3.17 | WP_066021984.1 or (WP_066020467.1 and WP_066020469.1 and WP_066020589.1) | -
L-arabinose transport via proton symport | L-Arabinose [extracellular space] + H+ [extracellular space] <=> L-Arabinose [cytosol] + H+ [cytosol] | several | - | WP_066022059.1 or WP_066023418.1 | -
Arbutin transport via PEPPyr PTS | Phosphoenolpyruvate [cytosol] + Arbutin [extracellular space] => Arbutin 6-phosphate [cytosol] + Pyruvate [cytosol] | several | - | WP_066021518.1 and WP_066023005.1 and WP_081312541.1 | -
Calcium efflux  via ABC system | ATP [cytosol] + Calcium [cytosol] + H2O [cytosol] => ADP [cytosol] + H+ [cytosol] + Phosphate [cytosol] + Calcium [extracellular space] | several | 3.6.3, 3.6.3.8 | WP_066022740.1 | -
Cadmium transport out via ABC system | ATP [cytosol] + Cadmium [cytosol] + H2O [cytosol] => ADP [cytosol] + H+ [cytosol] + Phosphate [cytosol] + Cadmium [extracellular space] | several | 3.6.3.46 | WP_066020152.1 | -
Cellobiose transport via PEP:Pyr PTS | Phosphoenolpyruvate [cytosol] + Cellobiose [extracellular space] => Pyruvate [periplasm] + 6pgg c [cytosol] | several | - | WP_066020800.1 or (WP_066020093.1 and WP_066023059.1) or (WP_066023047.1 and WP_066023059.1) | -
Choline transport via ABC system | ATP [cytosol] + H2O [cytosol] + Choline [extracellular space] => ADP [cytosol] + Choline [cytosol] + H+ [cytosol] + Phosphate [cytosol] | several | - | WP_066021359.1 and WP_066022904.1 | -
Choline sulfate transport in via ABC system | ATP [cytosol] + H2O [cytosol] + Choline sulfate [extracellular space] => ADP [cytosol] + H+ [cytosol] + Phosphate [cytosol] + Choline sulfate [cytosol] | several | - | - | -
Citrulline reversible transport via proton symport | H+ [extracellular space] + L-Citrulline [extracellular space] <=> L-Citrulline [cytosol] + H+ [cytosol] | several | - | - | -
Citrate transport in via Ni complex | Citrate [extracellular space] + H+ [extracellular space] + Nickel [extracellular space] => Citrate [cytosol] + H+ [cytosol] + Nickel [cytosol] | several | - | - | -
Copper export via ATPase | ATP [cytosol] + Cu2+ [cytosol] + H2O [cytosol] => ADP [cytosol] + H+ [cytosol] + Phosphate [cytosol] + Cu2+ [extracellular space] | several | 3.6.3.4 | WP_081312514.1 | -
Diacetyl transport out via proton antiport | H+ [extracellular space] + Diacetyl [cytosol] => H+ [cytosol] + Diacetyl [extracellular space] | several | - | - | -
D-alanine transport via proton symport | D-Alanine [extracellular space] + H+ [extracellular space] <=> D-Alanine [cytosol] + H+ [cytosol] | several | - | WP_066020694.1 or WP_066021118.1 | -
Dodecanoate transport via proton symport | Dodecanoate (n-C12:0) [periplasm] + H+ [periplasm] => Dodecanoate (n-C12:0) [cytosol] + H+ [cytosol] | several | - | - | -
Dipeptide transport via ABC system  cgly | ATP [cytosol] + H2O [cytosol] + Cys-Gly [extracellular space] => ADP [cytosol] + Cys-Gly [cytosol] + H+ [cytosol] + Phosphate [cytosol] | several | - | WP_066021329.1 and WP_066021330.1 and WP_066021333.1 and WP_066021337.1 | -
D-serine transport via proton symport | H+ [extracellular space] + D-Serine [extracellular space] <=> H+ [cytosol] + D-Serine [cytosol] | several | - | WP_066020694.1 or WP_066021118.1 | -
Ethanolamine transport inout via proton symport | Ethanolamine [extracellular space] + H+ [extracellular space] => Ethanolamine [cytosol] + H+ [cytosol] | several | - | WP_066022220.1 | -
Iron (II) transport via ABC system | ATP [cytosol] + H2O [cytosol] + Fe2+ [extracellular space] => ADP [cytosol] + Fe2+ [cytosol] + H+ [cytosol] + Phosphate [cytosol] | several | - | WP_066022743.1 or (WP_066020801.1 and WP_066020802.1) or (WP_066022893.1 and WP_081312614.1) | -
Folate transport via proton simport | H+ [extracellular space] + Folate [extracellular space] <=> H+ [cytosol] + Folate [cytosol] | several | - | - | -
D-fructose transport via PEP:Pyr PTS | Phosphoenolpyruvate [cytosol] + D-Fructose [extracellular space] => D-Fructose 1-phosphate [cytosol] + Pyruvate [cytosol] | several | - | WP_066021300.1 or (WP_066019851.1 and WP_066019852.1) or (WP_066021300.1 and WP_066023005.1 and WP_081312541.1) or (WP_066020382.1 and WP_066020964.1 and WP_066021940.1 and WP_066022090.1 and WP_066023005.1 and WP_081312541.1) | -
Fumarate reversible transport via symport | Fumarate [extracellular space] + H+ [extracellular space] <=> Fumarate [cytosol] + H+ [cytosol] | several | - | WP_066022919.1 | -
D galactose transport in via proton symport | D-Galactose [extracellular space] + H+ [extracellular space] => D-Galactose [cytosol] + H+ [cytosol] | several | - | WP_066023418.1 | -
D-glucosamine transport via PEP:Pyr PTS | Phosphoenolpyruvate [cytosol] + D-Glucosamine [extracellular space] => D-Glucosamine 6-phosphate [cytosol] + Pyruvate [cytosol] | several | - | WP_066020676.1 and WP_066023005.1 and WP_081312541.1 | -
D-glucose transport via PEP:Pyr PTS | Phosphoenolpyruvate [cytosol] + D-Glucose [extracellular space] => D-Glucose 6-phosphate [cytosol] + Pyruvate [cytosol] | several | - | (WP_066020676.1 and WP_066021479.1 and WP_066021959.1) or (WP_066020676.1 and WP_066021479.1 and WP_066022152.1) or (WP_066020676.1 and WP_066023005.1 and WP_081312541.1) | -
L-glutamine transport via ABC system | ATP [cytosol] + H2O [cytosol] + L-Glutamine [extracellular space] => ADP [cytosol] + L-Glutamine [cytosol] + H+ [cytosol] + Phosphate [cytosol] | several | 3.6.3.21 | (WP_066020501.1 and WP_066021346.1 and WP_066021369.1) or (WP_066020309.1 and WP_066020310.1 and WP_066020312.1 and WP_081312469.1) | -
L-glutamate transport via ABC system | ATP [cytosol] + H2O [cytosol] + L-Glutamate [extracellular space] => ADP [cytosol] + L-Glutamate [cytosol] + H+ [cytosol] + Phosphate [cytosol] | several | 3.6.3.21 | WP_066021157.1 and WP_066022411.1 | -
Glycine betaine transport via ABC system | ATP [cytosol] + H2O [cytosol] + Glycine betaine [extracellular space] => ADP [cytosol] + Glycine betaine [cytosol] + H+ [cytosol] + Phosphate [cytosol] | several | - | WP_066021359.1 and WP_066022904.1 | -
Glycine betaine transport via proton symport, reversible | Glycine betaine [extracellular space] + H+ [extracellular space] <=> Glycine betaine [cytosol] + H+ [cytosol] | several | - | - | -
Sn-Glycerol 3-phosphate transport via ABC system | ATP [cytosol] + H2O [cytosol] + Glycerol 3-phosphate [extracellular space] => ADP [cytosol] + Glycerol 3-phosphate [cytosol] + H+ [cytosol] + Phosphate [cytosol] | several | 3.6.3.20 | WP_066021944.1 and WP_066021945.1 and WP_066023240.1 | -
Glycerol transport via uniport (facilitated diffusion) | Glycerol [extracellular space] => Glycerol [cytosol] | several | - | WP_066021707.1 | -
Hexadecanoate transport via proton symport | H+ [periplasm] + Hexadecanoate (n-C16:0) [periplasm] => H+ [cytosol] + Hexadecanoate (n-C16:0) [cytosol] | several | - | - | -
Ydroxyphenylacetate transport in via proton symporter | H+ [extracellular space] + 4-Hydroxyphenylacetate [extracellular space] <=> H+ [cytosol] + 4-Hydroxyphenylacetate [cytosol] | several | - | WP_066019893.1 | -
Hydroquinone transport inout via proton symport | H+ [extracellular space] + Hydroquinone [extracellular space] <=> H+ [cytosol] + Hydroquinone [cytosol] | several | - | - | -
L-isoleucine transport via ABC system | ATP [cytosol] + H2O [cytosol] + L-Isoleucine [extracellular space] => ADP [cytosol] + H+ [cytosol] + L-Isoleucine [cytosol] + Phosphate [cytosol] | several | - | WP_066022955.1 and WP_066022956.1 and WP_066022957.1 and WP_066022958.1 and WP_066022959.1 | -
L isoleucine reversible transport via proton symport | H+ [extracellular space] + L-Isoleucine [extracellular space] <=> H+ [cytosol] + L-Isoleucine [cytosol] | several | - | WP_066019663.1 | -
Inositol transport in via proton symport | H+ [extracellular space] + Myo-Inositol [extracellular space] <=> H+ [cytosol] + Myo-Inositol [cytosol] | several | - | - | -
Potassium ABC transporter | ATP [cytosol] + H2O [cytosol] + Potassium [extracellular space] => ADP [cytosol] + H+ [cytosol] + Potassium [cytosol] + Phosphate [cytosol] | several | 3.6.3.12 | WP_066021284.1 and WP_066021285.1 and WP_066023210.1 | -
Lactose transport via PEP:Pyr PTS | Phosphoenolpyruvate [cytosol] + Lactose [extracellular space] => Pyruvate [cytosol] + Lactose-6-phosphate [cytosol] | several | - | WP_066021924.1 and WP_066021925.1 | -
Lactose transport via ABC system (import) | ATP [cytosol] + H2O [cytosol] + Lactose [extracellular space] => ADP [cytosol] + H+ [cytosol] + Lactose [cytosol] + Phosphate [cytosol] | several | - | WP_066020387.1 and WP_066020467.1 and WP_066020589.1 | -
Cysteate transport via ABC system | ATP [cytosol] + H2O [cytosol] + L-Cysteate [extracellular space] => ADP [cytosol] + H+ [cytosol] + Phosphate [cytosol] + L-Cysteate [cytosol] | several | - | WP_066021724.1 and WP_066021727.1 and WP_066021728.1 | -
L-leucine transport via ABC system | ATP [cytosol] + H2O [cytosol] + L-Leucine [extracellular space] => ADP [cytosol] + H+ [cytosol] + L-Leucine [cytosol] + Phosphate [cytosol] | several | - | WP_066022955.1 and WP_066022956.1 and WP_066022957.1 and WP_066022958.1 and WP_066022959.1 | -
L leucine reversible transport via proton symport | H+ [extracellular space] + L-Leucine [extracellular space] <=> H+ [cytosol] + L-Leucine [cytosol] | several | - | WP_066019663.1 | -
L malate reversible transport via proton symport | H+ [extracellular space] + L-Malate [extracellular space] <=> H+ [cytosol] + L-Malate [cytosol] | several | - | WP_066022919.1 | -
MALTHPabc | ATP [cytosol] + H2O [cytosol] + Maltoheptaose [extracellular space] => ADP [cytosol] + H+ [cytosol] + Maltoheptaose [cytosol] + Phosphate [cytosol] | several | - | - | -
Maltose transport via PEP:Pyr PTS | Phosphoenolpyruvate [cytosol] + Maltose [extracellular space] => Maltose 6'-phosphate [cytosol] + Pyruvate [cytosol] | several | - | WP_066021477.1 and WP_066023005.1 and WP_081312541.1 | -
D-mannose transport via PEP:Pyr PTS | Phosphoenolpyruvate [cytosol] + D-Mannose [extracellular space] => D-Mannose 6-phosphate [cytosol] + Pyruvate [cytosol] | several | - | WP_066019852.1 or (WP_066019851.1 and WP_066023005.1 and WP_081312541.1) | -
L-methionine transport via ABC system | ATP [cytosol] + H2O [cytosol] + L-Methionine [extracellular space] => ADP [cytosol] + H+ [cytosol] + L-Methionine [cytosol] + Phosphate [cytosol] | several | - | WP_066020238.1 and WP_066020239.1 and WP_066020240.1 | -
L methionine S oxide transport via ABC system | ATP [cytosol] + H2O [cytosol] + L Methionine S oxide [extracellular space] => ADP [cytosol] + H+ [cytosol] + Phosphate [cytosol] + L Methionine S oxide [cytosol] | several | - | WP_066020238.1 and WP_066020239.1 and WP_066020240.1 | -
Magnesium transport via ABC system | ATP [cytosol] + H2O [cytosol] + Magnesium [extracellular space] => ADP [cytosol] + H+ [cytosol] + Magnesium [cytosol] + Phosphate [cytosol] | several | 3.6.3.2 | WP_066020956.1 | -
Magnesium transport in/out via permease (no H+) | Magnesium [extracellular space] => Magnesium [cytosol] | several | - | WP_066020242.1 or WP_066020573.1 or WP_066022984.1 | -
Manganese transport in via proton symport | H+ [extracellular space] + Mn2+ [extracellular space] => H+ [cytosol] + Mn2+ [cytosol] | several | - | WP_066023229.1 or WP_066023393.1 | -
Methanesulfonate transport via ABC system | ATP [cytosol] + H2O [cytosol] + Methanesulfonate [extracellular space] => ADP [cytosol] + H+ [cytosol] + Methanesulfonate [cytosol] + Phosphate [cytosol] | several | - | WP_066021724.1 and WP_066021727.1 and WP_066021728.1 | -
O-antigen unit (O5) translocase | H+ [periplasm] + Undecaprenyl diphosphate galactose-rhamnose-mannose-abequose-acetyl [cytosol] => H+ [cytosol] + Undecaprenyl diphosphate galactose-rhamnose-mannose-abequose-acetyl [periplasm] | several | - | - | -
O-antigen unit (O5) translocase | Undecaprenyl diphosphate galactose-rhamnose-mannose-abequose-acetyl [periplasm] => Undecaprenyl diphosphate galactose-rhamnose-mannose-abequose-acetyl [extracellular space] | several | - | - | -
Octadecanoate transport via proton symport | H+ [periplasm] + Octadecanoate (n-C18:0) [periplasm] => H+ [cytosol] + Octadecanoate (n-C18:0) [cytosol] | several | - | - | -
Octadecenoate transport via proton symport | H+ [periplasm] + Octadecenoate (n-C18:1) [periplasm] => H+ [cytosol] + Octadecenoate (n-C18:1) [cytosol] | several | - | - | -
Phosphate transport via ABC system | ATP [cytosol] + H2O [cytosol] + Phosphate [extracellular space] => ADP [cytosol] + H+ [cytosol] + 2 Phosphate [cytosol] | several | 3.6.3.27 | WP_066019572.1 | -
L-proline transport via ABC system | ATP [cytosol] + H2O [cytosol] + L-Proline [extracellular space] => ADP [cytosol] + H+ [cytosol] + Phosphate [cytosol] + L-Proline [cytosol] | several | - | WP_066021359.1 and WP_066022904.1 | -
Putrescine transport via ABC system | ATP [cytosol] + H2O [cytosol] + Putrescine [extracellular space] => ADP [cytosol] + H+ [cytosol] + Phosphate [cytosol] + Putrescine [cytosol] | several | 3.6.3.31 | WP_066019810.1 and WP_066019811.1 and WP_066019812.1 and WP_081312635.1 | -
Raffinose transport in via proton symport | H+ [extracellular space] + Raffinose [extracellular space] => H+ [cytosol] + Raffinose [cytosol] | several | - | - | -
Riboflavin transport in via proton symport | H+ [extracellular space] + Riboflavin [extracellular space] => H+ [cytosol] + Riboflavin [cytosol] | several | - | WP_066022078.1 | -
Salicin transport via PEP:Pyr PTS | Phosphoenolpyruvate [cytosol] + Salicin [extracellular space] => Pyruvate [cytosol] + Salicin 6-phosphate [cytosol] | several | - | WP_066021882.1 or (WP_066021518.1 and WP_066023005.1 and WP_081312541.1) | -
L serine reversible transport via proton symport | H+ [extracellular space] + L-Serine [extracellular space] <=> H+ [cytosol] + L-Serine [cytosol] | several | - | WP_066020694.1 | -
Spermidine transport via ABC system | ATP [cytosol] + H2O [cytosol] + Spermidine [extracellular space] => ADP [cytosol] + H+ [cytosol] + Phosphate [cytosol] + Spermidine [cytosol] | several | 3.6.3.31 | (WP_066019810.1 and WP_066019811.1 and WP_066019812.1 and WP_081312635.1) or (WP_066020398.1 and WP_066020399.1 and WP_066020400.1 and WP_066020401.1) | -
Sulfur diffusion | Sulfur [extracellular space] <=> Sulfur [cytosol] | several | - | none (spontaneous) | -
Taurine transport via ABC system | ATP [cytosol] + H2O [cytosol] + Taurine [extracellular space] => ADP [cytosol] + H+ [cytosol] + Phosphate [cytosol] + Taurine [cytosol] | several | 3.6.3.36 | WP_066021724.1 and WP_066021727.1 and WP_066021728.1 | -
L tryptophan reversible transport via proton symport | H+ [extracellular space] + L-Tryptophan [extracellular space] <=> H+ [cytosol] + L-Tryptophan [cytosol] | several | - | WP_081312515.1 | -
Tetradecanoate transport via proton symport | H+ [periplasm] + Tetradecanoate (n-C14:0) [periplasm] => H+ [cytosol] + Tetradecanoate (n-C14:0) [cytosol] | several | - | - | -
Uracil transport in via proton symport | H+ [extracellular space] + Uracil [extracellular space] => H+ [cytosol] + Uracil [cytosol] | several | - | WP_066022764.1 | -
L-valine transport via ABC system | ATP [cytosol] + H2O [cytosol] + L-Valine [extracellular space] => ADP [cytosol] + H+ [cytosol] + Phosphate [cytosol] + L-Valine [cytosol] | several | - | WP_066022955.1 and WP_066022956.1 and WP_066022957.1 and WP_066022958.1 and WP_066022959.1 | -
L valine reversible transport via proton symport | H+ [extracellular space] + L-Valine [extracellular space] <=> H+ [cytosol] + L-Valine [cytosol] | several | - | WP_066019663.1 | -
D-xylose transport via ABC system | ATP [cytosol] + H2O [cytosol] + D-Xylose [extracellular space] => ADP [cytosol] + H+ [cytosol] + Phosphate [cytosol] + D-Xylose [cytosol] | several | - | WP_066020488.1 and WP_066020490.1 and WP_066023417.1 | -
D-xylose transport in via proton symport | H+ [extracellular space] + D-Xylose [extracellular space] => H+ [cytosol] + D-Xylose [cytosol] | several | - | WP_066020278.1 or WP_066023418.1 | -
Zinc transport via ABC system | ATP [cytosol] + H2O [cytosol] + Zinc [extracellular space] => ADP [cytosol] + H+ [cytosol] + Phosphate [cytosol] + Zinc [cytosol] | several | 3.6.3.5 | (WP_066022016.1 and WP_066022017.1 and WP_066022083.1) or (WP_066022016.1 and WP_066022017.1 and WP_066022376.1) or (WP_066022016.1 and WP_066022017.1 and WP_066022907.1) | -
Cobalt transport via ABC system | ATP [cytosol] + H2O [cytosol] + Co2+ [extracellular space] => ADP [cytosol] + Co2+ [cytosol] + H+ [cytosol] + Phosphate [cytosol] | several | - | WP_066021783.1 and WP_066021784.1 and WP_066021785.1 | -
Cobalt (Co+2) transport via diffusion (extracellular to cytoplasm) | Co2+ [cytosol] <=> Co2+ [extracellular space] | several | - | WP_066022984.1 | -

Subsystem: Transport